A KEGG organism pathway
Organism: Bacillus velezensis FZB42 (Prokaryotes > Bacteria > Bacilli > Bacillus)
Genes are placed on KEGG's reference pathway by orthology. The organism may not use every step.

[Genes]
  mutS (RBAM_016880): DNA mismatch repair protein MutS [K03555]
  RBAM_025650: endonuclease MutS2 [K07456]
  mutL (RBAM_016890): DNA mismatch repair endonuclease MutL [K03572]
  pcrA (RBAM_007010): DNA helicase PcrA [K03657; EC 5.6.2.4]
  RBAM_011840: ATP-dependent helicase [K03657; EC 5.6.2.4]
  RBAM_030620: helicase [K03657; EC 5.6.2.4]
  RBAM_022630: exodeoxyribonuclease VII large subunit [K03601; EC 3.1.11.6]
  RBAM_022620: exodeoxyribonuclease VII small subunit [K03602; EC 3.1.11.6]
  recJ (RBAM_38785): single-stranded-DNA-specific exonuclease RecJ [K07462; EC 3.1.-.-]
  ssb (RBAM_033530): single-stranded DNA-binding protein [K03111]
  ssb (RBAM_037990): single-stranded DNA-binding protein [K03111]
  dnaE (RBAM_026280): DNA polymerase III subunit alpha [K02337; EC 2.7.7.7]
  RBAM_016420: PolC-type DNA polymerase III [K03763; EC 2.7.7.7]
  dnaN (RBAM_000020): DNA polymerase III subunit beta [K02338; EC 2.7.7.7]
  dnaX (RBAM_000250): DNA polymerase III subunit gamma/tau [K02343; EC 2.7.7.7]
  holA (RBAM_023860): DNA polymerase III subunit delta [K02340; EC 2.7.7.7]
  holB (RBAM_000400): DNA polymerase III subunit delta' [K02341; EC 2.7.7.7]
  ligA (RBAM_007020): NAD-dependent DNA ligase LigA [K01972; EC 6.5.1.2]

The pathway described above: Mismatch repair - Bacillus velezensis FZB42
KEGG pathway bay03430
Class: Genetic Information Processing > Replication and repair
